Eicosanoid metabolism in Homo sapiens (part 2 of 2)
Subsystem of Recon2.v04 (opencobra/cobratoolbox), a genome-scale metabolic model of Homo sapiens. It holds 257 reactions and 93 genes.

reaction | equation | compartment | EC | gene rule | PMID
RE3580X: RE3580 | O2 + CoA-omega-COOH-dinor-LTE4 => Hydrogen peroxide + CoA-18-COOH-16E-dinor-LTE5 | peroxisome | 1.3.3.6 | (ACOX3) or (ACAA1) or (ACOX2) or (ACOX1) | 12054595
RE3581X: RE3581 | H+ + NADPH + CoA-18-COOH-16E-dinor-LTE5 <=> NADP+ + CoA-18-COOH-15E-dinor-LTE4 | peroxisome | 1.3.1.34 | DECR2 | 12054595
RE3582X: RE3582 | CoA-18-COOH-15E-dinor-LTE4 <=> 16E-18-oxo-18-CoA-dinor-LTE4 | peroxisome | 5.3.3.8 | (ECI2) or (EHHADH) | 12054595
RE3583X: RE3583 | H2O + 16E-18-oxo-18-CoA-dinor-LTE4 <=> 16(S)-hydroxy-18-oxo-18-CoA-LTE4 | peroxisome | 4.2.1.17 | EHHADH | 12054595
RE3573X: RE3573 | H+ + NADH + 16,18-oxo-18-CoA-dinor-LTE4 <=> NAD+ + 16(S)-hydroxy-18-oxo-18-CoA-LTE4 | peroxisome | 1.1.1.35 | (HSD17B4) or (EHHADH) | 12054595
RE3011M: RE3011 | NAD+ + 20-hydroxy-leukotriene B4(1-) <=> H+ + NADH + 20-oxo-leukotriene B4 | mitochondrion | 1.1.1.1 | ADHFE1 | 11368003, 9799565, 9862787
RE3012M: RE3012 | H2O + NAD+ + 20-oxo-leukotriene B4 <=> 2 H+ + NADH + 20-carboxy-leukotriene-B4 | mitochondrion | 1.2.1.3 | (ALDH2) or (ALDH1B1) or (ALDH7A1) | 11368003, 9799565, 9862787
RE3562M: RE3562 | CoA + ATP + 20-carboxy-leukotriene-B4 <=> AMP + Diphosphate + 20-CoA-20-oxo-leukotriene B4 | mitochondrion | 6.2.1.3 | (ACSL4) or (ACSL3) or (ACSL1) or (ACSL5) or (ACSL6) | 9784915
RE3561M: RE3561 | O2 + 20-CoA-20-oxo-leukotriene B4 => Hydrogen peroxide + 18E-20-oxo-20-CoA-LTB4 | mitochondrion | 1.3.3.6 | ACOX1 | 12054595
RE3563M: RE3563 | H2O + 18E-20-oxo-20-CoA-LTB4 <=> 20-CoA-20-oxo-18R-hydroxyleucotriene B4 | mitochondrion | 4.2.1.17 | (ECHS1) or (HADHA) or (EHHADH) or (HADHB) | 12054595
RE3564M: RE3564 | NAD+ + 20-CoA-20-oxo-18R-hydroxyleucotriene B4 <=> H+ + NADH + 18,20-dioxo-20-CoA-leukotriene B4 | mitochondrion | 1.1.1.35 | (HSD17B4) or (EHHADH) or (HADH) or (HSD17B10) | 12054595
RE3597M: RE3597 | H+ + NADPH + 20-carboxy-leukotriene-B4 <=> NADP+ + 20-COOH-10,11-dihydro-LTB4 | mitochondrion | 1.1.1.184 | DHRS4 | 8847485, 9862787
RE3011R: RE3011 | NAD+ + 20-hydroxy-leukotriene B4(1-) <=> H+ + NADH + 20-oxo-leukotriene B4 | endoplasmic reticulum | 1.1.1.1 | - | 11368003, 9799565, 9862787
RE3012R: RE3012 | H2O + NAD+ + 20-oxo-leukotriene B4 <=> 2 H+ + NADH + 20-carboxy-leukotriene-B4 | endoplasmic reticulum | 1.2.1.3 | (ALDH3A2) or (ALDH3A1) | 11368003, 9799565, 9862787
RE3016R: RE3016 | H2O + H+ + 20-carboxy-leukotriene-B4 <=> 20-trihydroxy-leukotriene-B4 | endoplasmic reticulum | - | - | 11368003, 9799565, 9862787
RE3562R: RE3562 | ATP + CoA + 20-carboxy-leukotriene-B4 <=> AMP + Diphosphate + 20-CoA-20-oxo-leukotriene B4 | endoplasmic reticulum | 6.2.1.3 | (SLC27A2) or (ACSL4) or (ACSL3) or (ACSL1) or (ACSL5) or (ACSL6) | 9784915
RE3017R: RE3017 | H2O + 20-oxo-leukotriene B4 <=> 20-dihydroxyleukotriene B4 | endoplasmic reticulum | - | - | 11368003, 9799565, 9862787
RE3015R: RE3015 | O2 + H+ + NADPH + 20-dihydroxyleukotriene B4 => H2O + NADP+ + 20-trihydroxy-leukotriene-B4 | endoplasmic reticulum | 1.14.13.30 | (CYP4F2) or (CYP4F3) or (CYP4F22) | 11368003, 9799565, 9862787
RE3012C: RE3012 | H2O + NAD+ + 20-oxo-leukotriene B4 <=> 2 H+ + NADH + 20-carboxy-leukotriene-B4 | cytosol | 1.2.1.3 | (ALDH9A1) or (ALDH3A1) | 11368003, 9799565, 9862787
RE3562C: RE3562 | ATP + CoA + 20-carboxy-leukotriene-B4 <=> AMP + Diphosphate + 20-CoA-20-oxo-leukotriene B4 | cytosol | 6.2.1.3 | ACSL6 | 9784915
RE3014C: RE3014 | O2 + H+ + NADPH + 20-hydroxy-leukotriene B4(1-) => H2O + NADP+ + 20-dihydroxyleukotriene B4 | cytosol | 1.14.13.30 | - | 11368003, 9799565, 9862787
RE3015C: RE3015 | O2 + H+ + NADPH + 20-dihydroxyleukotriene B4 => H2O + NADP+ + 20-trihydroxy-leukotriene-B4 | cytosol | 1.14.13.30 | - | 11368003, 9799565, 9862787
RE3014R: RE3014 | O2 + H+ + NADPH + 20-hydroxy-leukotriene B4(1-) => H2O + NADP+ + 20-dihydroxyleukotriene B4 | endoplasmic reticulum | 1.14.13.30 | (CYP4F2) or (CYP4F3) or (CYP4F22) | 11368003, 9799565, 9862787
RE3307C: RE3307 | NADP+ + 6-trans-leukotriene B4 <=> H+ + NADPH + 5-oxo-6-trans-leukotriene B4 | cytosol | 1.1.1.184 | (CBR3) or (CBR1) | 9694844
RE3307M: RE3307 | NADP+ + 6E-12-epi-leukotriene B4 <=> H+ + NADPH + 5-oxo-6E-12-epi-leukotriene B4 | mitochondrion | 1.1.1.184 | DHRS4 | 9694844
RE3308M: RE3308 | H+ + NADPH + 5-oxo-6E-12-epi-leukotriene B4 <=> NADP+ + 6,7-dihydro-5-oxo-12-epi-leukotriene B | mitochondrion | 1.14.14.1 | - | 9694844
RE3335M: RE3335 | CoA + ATP + 6,7-dihydro-5-oxo-12-epi-leukotriene B <=> AMP + Diphosphate + 5-oxo-12(R)-hydroxy-eicosa-8E,10E,14Z-trienoyl-CoA | mitochondrion | 6.2.1.3 | (ACSL4) or (ACSL3) or (ACSL1) or (ACSL5) or (ACSL6) | 9784915
RE3334M: RE3334 | O2 + 5-oxo-12(R)-hydroxy-eicosa-8E,10E,14Z-trienoyl-CoA => Hydrogen peroxide + 5-oxo-12(R)-hydroxy-eicosa-2E,8E,10E,14Z-tetraenoyl-CoA | mitochondrion | 1.3.3.6 | ACOX1 | 7649996
RE3337M: RE3337 | H2O + 5-oxo-12(R)-hydroxy-eicosa-2E,8E,10E,14Z-tetraenoyl-CoA <=> 3(S),12(R)-dihydroxy-5-oxo-eicosa-8E,10E,14Z-trienoyl-CoA | mitochondrion | 4.2.1.17 | (ECHS1) or (HADHA) or (EHHADH) or (HADHB) | 7649996
RE3338M: RE3338 | NAD+ + 3(S),12(R)-dihydroxy-5-oxo-eicosa-8E,10E,14Z-trienoyl-CoA <=> H+ + NADH + 3,5-dioxo-12(R)-hydroxy-eicosa-8E,10E,14Z-trienoyl-CoA | mitochondrion | 1.1.1.35 | (HSD17B4) or (EHHADH) or (HADH) or (HSD17B10) | 7649996
RE3345M: RE3345 | CoA + ATP + 6,7-dihydro-5-oxo-12-epi-leukotriene B <=> AMP + Diphosphate + 5-oxo-12(S)-hydroxy-eicosa-8E,10E,14Z-trienoyl-CoA | mitochondrion | 6.2.1.3 | (ACSL4) or (ACSL3) or (ACSL1) or (ACSL5) or (ACSL6) | 9784915
RE3341M: RE3341 | O2 + 5-oxo-12(S)-hydroxy-eicosa-8E,10E,14Z-trienoyl-CoA => Hydrogen peroxide + 5-oxo-12(S)-hydroxy-eicosa-2E,8E,10E,14Z-tetraenoyl-CoA | mitochondrion | 1.3.3.6 | ACOX1 | 7649996
RE3344M: RE3344 | H2O + 5-oxo-12(S)-hydroxy-eicosa-2E,8E,10E,14Z-tetraenoyl-CoA <=> 3(S),12(S)-dihydroxy-5-oxo-eicosa-8E,10E,14Z-trienoyl-CoA | mitochondrion | 4.2.1.17 | (ECHS1) or (HADHA) or (EHHADH) or (HADHB) | 7649996
RE3340M: RE3340 | NAD+ + 3(S),12(S)-dihydroxy-5-oxo-eicosa-8E,10E,14Z-trienoyl-CoA <=> H+ + NADH + 3,5-dioxo-12(S)-hydroxy-eicosa-8E,10E,14Z-trienoyl-CoA | mitochondrion | 1.1.1.35 | (HSD17B4) or (EHHADH) or (HADH) or (HSD17B10) | 7649996
RE3307X: RE3307 | NADP+ + 6E-12-epi-leukotriene B4 <=> H+ + NADPH + 5-oxo-6E-12-epi-leukotriene B4 | peroxisome | 1.1.1.184 | DHRS4 | 9694844
RE3308X: RE3308 | H+ + NADPH + 5-oxo-6E-12-epi-leukotriene B4 <=> NADP+ + 6,7-dihydro-5-oxo-12-epi-leukotriene B | peroxisome | 1.14.14.1 | - | 9694844
RE3335X: RE3335 | CoA + ATP + 6,7-dihydro-5-oxo-12-epi-leukotriene B <=> AMP + Diphosphate + 5-oxo-12(R)-hydroxy-eicosa-8E,10E,14Z-trienoyl-CoA | peroxisome | 6.2.1.3 | (SLC27A2) or (ACSL4) or (ACSL3) or (ACSL1) or (ACSL5) or (ACSL6) | 9784915
RE3334X: RE3334 | O2 + 5-oxo-12(R)-hydroxy-eicosa-8E,10E,14Z-trienoyl-CoA => Hydrogen peroxide + 5-oxo-12(R)-hydroxy-eicosa-2E,8E,10E,14Z-tetraenoyl-CoA | peroxisome | 1.3.3.6 | (ACOX3) or (ACAA1) or (ACOX2) or (ACOX1) | 7649996
RE3337X: RE3337 | H2O + 5-oxo-12(R)-hydroxy-eicosa-2E,8E,10E,14Z-tetraenoyl-CoA <=> 3(S),12(R)-dihydroxy-5-oxo-eicosa-8E,10E,14Z-trienoyl-CoA | peroxisome | 4.2.1.17 | EHHADH | 7649996
RE3338X: RE3338 | NAD+ + 3(S),12(R)-dihydroxy-5-oxo-eicosa-8E,10E,14Z-trienoyl-CoA <=> H+ + NADH + 3,5-dioxo-12(R)-hydroxy-eicosa-8E,10E,14Z-trienoyl-CoA | peroxisome | 1.1.1.35 | (HSD17B4) or (EHHADH) | 7649996
RE3345X: RE3345 | CoA + ATP + 6,7-dihydro-5-oxo-12-epi-leukotriene B <=> AMP + Diphosphate + 5-oxo-12(S)-hydroxy-eicosa-8E,10E,14Z-trienoyl-CoA | peroxisome | 6.2.1.3 | (SLC27A2) or (ACSL4) or (ACSL3) or (ACSL1) or (ACSL5) or (ACSL6) | 9784915
RE3341X: RE3341 | O2 + 5-oxo-12(S)-hydroxy-eicosa-8E,10E,14Z-trienoyl-CoA => Hydrogen peroxide + 5-oxo-12(S)-hydroxy-eicosa-2E,8E,10E,14Z-tetraenoyl-CoA | peroxisome | 1.3.3.6 | (ACOX3) or (ACAA1) or (ACOX2) or (ACOX1) | 7649996
RE3344X: RE3344 | H2O + 5-oxo-12(S)-hydroxy-eicosa-2E,8E,10E,14Z-tetraenoyl-CoA <=> 3(S),12(S)-dihydroxy-5-oxo-eicosa-8E,10E,14Z-trienoyl-CoA | peroxisome | 4.2.1.17 | EHHADH | 7649996
RE3340X: RE3340 | NAD+ + 3(S),12(S)-dihydroxy-5-oxo-eicosa-8E,10E,14Z-trienoyl-CoA <=> H+ + NADH + 3,5-dioxo-12(S)-hydroxy-eicosa-8E,10E,14Z-trienoyl-CoA | peroxisome | 1.1.1.35 | (HSD17B4) or (EHHADH) | 7649996
RE3308C: RE3308 | H+ + NADPH + 5-oxo-6E-12-epi-leukotriene B4 <=> NADP+ + 6,7-dihydro-5-oxo-12-epi-leukotriene B | cytosol | 1.14.14.1 | - | 9694844
RE3345C: RE3345 | ATP + CoA + 6,7-dihydro-5-oxo-12-epi-leukotriene B <=> AMP + Diphosphate + 5-oxo-12(S)-hydroxy-eicosa-8E,10E,14Z-trienoyl-CoA | cytosol | 6.2.1.3 | ACSL6 | 9784915
RE3308R: RE3308 | H+ + NADPH + 5-oxo-6E-12-epi-leukotriene B4 <=> NADP+ + 6,7-dihydro-5-oxo-12-epi-leukotriene B | endoplasmic reticulum | 1.14.14.1 | (CYP1A1) or (CYP1A2) or (CYP2E1) or (CYP3A4) or (CYP2C8) or (CYP2D6) or (CYP2A6) or (CYP19A1) or (CYP2C9) or (CYP4B1) or (CYP2B6) or (CYP3A5) or (CYP2A7) or (CYP3A7) or (CYP2F1) or (CYP2C18) or (CYP2J2) or (CYP4F8) or (CYP1B1) or (CYP2A13) or (CYP4Z1) or (CYP4X1) or (CYP2S1) or (CYP3A43) or (CYP4F11) or (CYP4F12) | 9694844
RE3335R: RE3335 | ATP + CoA + 6,7-dihydro-5-oxo-12-epi-leukotriene B <=> AMP + Diphosphate + 5-oxo-12(R)-hydroxy-eicosa-8E,10E,14Z-trienoyl-CoA | endoplasmic reticulum | 6.2.1.3 | (SLC27A2) or (ACSL4) or (ACSL3) or (ACSL1) or (ACSL5) or (ACSL6) | 9784915
RE3345R: RE3345 | ATP + CoA + 6,7-dihydro-5-oxo-12-epi-leukotriene B <=> AMP + Diphosphate + 5-oxo-12(S)-hydroxy-eicosa-8E,10E,14Z-trienoyl-CoA | endoplasmic reticulum | 6.2.1.3 | (SLC27A2) or (ACSL4) or (ACSL3) or (ACSL1) or (ACSL5) or (ACSL6) | 9784915
RE3310C: RE3310 | NADP+ + 6,7-dihydro-leukotriene B4 <=> H+ + NADPH + 6,7-dihydro-5-oxo-leukotriene B4 | cytosol | 1.14.14.1 | - | 9694844
RE3335C: RE3335 | ATP + CoA + 6,7-dihydro-5-oxo-leukotriene B4 <=> AMP + Diphosphate + 5-oxo-12(R)-hydroxy-eicosa-8E,10E,14Z-trienoyl-CoA | cytosol | 6.2.1.3 | ACSL6 | 9784915
RE3310R: RE3310 | NADP+ + 6,7-dihydro-leukotriene B4 <=> H+ + NADPH + 6,7-dihydro-5-oxo-leukotriene B4 | endoplasmic reticulum | 1.14.14.1 | (CYP1A1) or (CYP1A2) or (CYP2E1) or (CYP3A4) or (CYP2C8) or (CYP2D6) or (CYP2A6) or (CYP19A1) or (CYP2C9) or (CYP4B1) or (CYP2B6) or (CYP3A5) or (CYP2A7) or (CYP3A7) or (CYP2F1) or (CYP2C18) or (CYP2J2) or (CYP4F8) or (CYP1B1) or (CYP2A13) or (CYP4Z1) or (CYP4X1) or (CYP2S1) or (CYP3A43) or (CYP4F11) or (CYP4F12) | 9694844
RE3338C: RE3338 | NAD+ + 3(S),12(R)-dihydroxy-5-oxo-eicosa-8E,10E,14Z-trienoyl-CoA <=> H+ + NADH + 3,5-dioxo-12(R)-hydroxy-eicosa-8E,10E,14Z-trienoyl-CoA | cytosol | 1.1.1.35 | HSD17B10 | 7649996
RE3339C: RE3339 | H2O + 3-oxo-10(R)-hydroxy-octadeca-6E,8E,12Z-trienoyl-CoA <=> H+ + CoA + 3-oxo-10(R)-hydroxy-octadeca-6E,8E,12Z-trienoate | cytosol | 3.1.2.2 | (ACOT6) or (ACOT1) or (BAAT) | 11673457
RE3340C: RE3340 | NAD+ + 3(S),12(S)-dihydroxy-5-oxo-eicosa-8E,10E,14Z-trienoyl-CoA <=> H+ + NADH + 3,5-dioxo-12(S)-hydroxy-eicosa-8E,10E,14Z-trienoyl-CoA | cytosol | 1.1.1.35 | HSD17B10 | 7649996
RE3343C: RE3343 | H2O + 3-oxo-10(S)-hydroxy-octadeca-6E,8E,12Z-trienoyl-CoA <=> H+ + CoA + 3-oxo-10(S)-hydroxy-octadeca-6E,8E,12Z-trienoate | cytosol | 3.1.2.2 | (ACOT6) or (ACOT1) or (BAAT) | 11673457
RE3421M: RE3421 | Prostaglandin J2 <=> delta12-Prostaglandin J2 | mitochondrion | - | - | 11786541, 8521498
RE3534M: RE3534 | Reduced glutathione + delta12-Prostaglandin J2 <=> S-(9-deoxy-delta9,12-PGD2)-glutathione | mitochondrion | 2.5.1.18 | (GSTZ1) or (MGST1) or (GSTK1) | 9755286
RE3434R: RE3434 | O2 + H+ + NADPH + 10,11-dihydro-12-epi-leukotriene B4 => H2O + NADP+ + 20-OH-10,11-dihydro-leukotriene B4 | endoplasmic reticulum | 1.14.13.30 | (CYP4F2) or (CYP4F3) or (CYP4F22) | 8244977, 9862787
RE3436R: RE3436 | O2 + H+ + NADPH + 20-OH-10,11-dihydro-leukotriene B4 => H2O + NADP+ + 10,11-dihydro-20-dihydroxy-LTB4 | endoplasmic reticulum | 1.14.13.30 | (CYP4F2) or (CYP4F3) or (CYP4F22) | 8244977, 9862787
RE3435R: RE3435 | O2 + H+ + NADPH + 10,11-dihydro-20-dihydroxy-LTB4 => H2O + NADP+ + 10,11-dihydro-20-trihydroxy-leukotriene B4 | endoplasmic reticulum | 1.14.13.30 | (CYP4F2) or (CYP4F3) or (CYP4F22) | 8244977, 9862787
RE3444C: RE3444 | H2O + 3(S),10(R)-OH-octadeca-6-trans-4,12-cis-trienoyl-CoA <=> H+ + CoA + 3(S),10(R)-OH-octadeca-6-trans-4,12-cis-trienoate | cytosol | 3.1.2.2 | (ACOT6) or (ACOT1) or (BAAT) | 11673457
RE3446R: RE3446 | ATP + CoA + 10,11-dihydro-12-epi-leukotriene B4 <=> AMP + Diphosphate + 10,11-dihydro-LTB4-CoA | endoplasmic reticulum | 6.2.1.3 | (SLC27A2) or (ACSL4) or (ACSL3) or (ACSL1) or (ACSL5) or (ACSL6) | 9784915
RE3448C: RE3448 | NAD+ + 3(S),5(S),12(R)-trihydroxy-eicosa-8-trans-6,14-cis-trienoyl-CoA <=> H+ + NADH + 3-oxo-5(S),12(R)-dihydroxy-eicosa-8-trans-6,14-cis-trienoyl-CoA | cytosol | 1.1.1.35 | HSD17B10 | 11368003, 9862787
RE3485C: RE3485 | O2 + timnodonate => 5-hydroperoxy-EPA | cytosol | 1.13.11.34 | - | 10617998
RE3486C: RE3486 | 5-hydroperoxy-EPA <=> H2O + leukotriene A5 | cytosol | - | - | 8847485
RE3491C: RE3491 | H2O + leukotriene A5 <=> leukotriene B5 | cytosol | 3.3.2.6 | - | 6096400, 6330066
RE3506C: RE3506 | O2 + H+ + NADPH + leukotriene B5 => H2O + NADP+ + 20-hydroxy-leukotriene B5 | cytosol | 1.14.13.30 | - | 8847485
RE3492C: RE3492 | H2O + leukotriene A5 <=> 5,12-dihydroxy-6E-LTB5 | cytosol | - | - | 8847485
RE3495C: RE3495 | Reduced glutathione + leukotriene A5 <=> leukotriene C5 | cytosol | 4.4.1.20 | - | 6096400, 6330066
RE3494C: RE3494 | H2O + leukotriene C5 <=> L-glutamate(1-) + leukotriene D5 | cytosol | 2.3.2.2 | - | 6096400, 6330066
RE3493C: RE3493 | 2 H+ + 5-hydroperoxy-EPA <=> H2O + 5-HEPE | cytosol | - | - | 6330066
RE3502C: RE3502 | NADP+ + 5-HEPE <=> H+ + NADPH + 5-oxo-EPE | cytosol | 1.1.1.184 | (CBR3) or (CBR1) | 8847485
RE3485N: RE3485 | O2 + timnodonate => 5-hydroperoxy-EPA | nucleus | 1.13.11.34 | ALOX5 | 10617998
RE3488C: RE3488 | O2 + timnodonate => 15(R)-hydroperoxy-EPE | cytosol | 1.14.99.1 | - | 11034610
RE3488N: RE3488 | O2 + timnodonate => 15(R)-hydroperoxy-EPE | nucleus | 1.14.99.1 | (PTGS1) or (PTGS2) | 11034610
RE3488R: RE3488 | O2 + timnodonate => 15(R)-hydroperoxy-EPE | endoplasmic reticulum | 1.14.99.1 | (PTGS1) or (PTGS2) | 11034610
RE3488X: RE3488 | O2 + timnodonate => 15(R)-hydroperoxy-EPE | peroxisome | 1.14.99.1 | ACOX2 | 11034610
RE3490C: RE3490 | 2 H+ + 15(S)-hydroperoxy-EPE <=> H2O + 15(S)-HEPE | cytosol | - | - | 11034610
RE3496C: RE3496 | PGH3 <=> prostaglandin-e3 | cytosol | 5.3.99.3 | - | 12234478
RE3496N: RE3496 | PGH3 <=> Prostaglandin E3 | nucleus | 5.3.99.3 | PTGES3 | 12234478
RE3498N: RE3498 | O2 + 15(R)-HEPE => H2O + 5(S),6(S)-epoxy-15(R)-HEPE | nucleus | 1.13.11.34 | ALOX5 | 11034610
RE3498R: RE3498 | O2 + 15(R)-HEPE => H2O + 5(S),6(S)-epoxy-15(R)-HEPE | endoplasmic reticulum | 1.13.11.34 | - | 11034610
RE3500R: RE3500 | H2O + 5(S),6(S)-epoxy-15(R)-HEPE <=> 15-epi-lipoxin B5 | endoplasmic reticulum | 3.3.2.9 | EPHX1 | 11034610
RE3501R: RE3501 | H2O + 5(S),6(S)-epoxy-15(R)-HEPE <=> 15-epi-lipoxin A5 | endoplasmic reticulum | 3.3.2.9 | EPHX1 | 11034610
RE3500C: RE3500 | H2O + 5(S),6(S)-epoxy-15(R)-HEPE <=> 15-epi-lipoxin B5 | cytosol | 3.3.2.9 | EPHX2 | 11034610
RE3500X: RE3500 | H2O + 5(S),6(S)-epoxy-15(R)-HEPE <=> 15-epi-lipoxin B5 | peroxisome | 3.3.2.9 | EPHX2 | 11034610
RE3501C: RE3501 | H2O + 5(S),6(S)-epoxy-15(R)-HEPE <=> 15-epi-lipoxin A5 | cytosol | 3.3.2.9 | EPHX2 | 11034610
RE3501X: RE3501 | H2O + 5(S),6(S)-epoxy-15(R)-HEPE <=> 15-epi-lipoxin A5 | peroxisome | 3.3.2.9 | EPHX2 | 11034610
RE3502X: RE3502 | NADP+ + 5-HEPE <=> H+ + NADPH + 5-oxo-EPE | peroxisome | 1.1.1.184 | DHRS4 | 8847485
RE3503C: RE3503 | O2 + 18R-HEPE => H2O + 5,6-epoxy,18R-HEPE | cytosol | 1.13.11.34 | - | 11034610
RE3499C: RE3499 | H2O + 5,6-epoxy,18R-HEPE <=> 5,12,18R-TriHEPE | cytosol | - | - | 11034610
RE3503N: RE3503 | O2 + 18R-HEPE => H2O + 5,6-epoxy,18R-HEPE | nucleus | 1.13.11.34 | ALOX5 | 11034610
RE3506R: RE3506 | O2 + H+ + NADPH + leukotriene B5 => H2O + NADP+ + 20-hydroxy-leukotriene B5 | endoplasmic reticulum | 1.14.13.30 | (CYP4F2) or (CYP4F3) or (CYP4F22) | 8847485
RE3532C: RE3532 | Reduced glutathione + 9-deoxy-delta12-PGD2 <=> S-(9-deoxy-delta12-PGD2)-glutathione | cytosol | 2.5.1.18 | - | 9755286
RE3537C: RE3537 | H+ + NADPH + S-(9-deoxy-delta12-PGD2)-glutathione <=> NADP+ + S-(11-hydroxy-9-deoxy-delta12-PGD2)-glutathione | cytosol | 1.1.1.188 | - | 9755286
RE3532M: RE3532 | Reduced glutathione + 9-deoxy-delta12-PGD2 <=> S-(9-deoxy-delta12-PGD2)-glutathione | mitochondrion | 2.5.1.18 | (GSTZ1) or (MGST1) or (GSTK1) | 9755286
RE3533C: RE3533 | Reduced glutathione + Prostaglandin J2 <=> S-(PGJ2)-glutathione | cytosol | 2.5.1.18 | - | 9755286
RE3533M: RE3533 | Reduced glutathione + Prostaglandin J2 <=> S-(PGJ2)-glutathione | mitochondrion | 2.5.1.18 | (GSTZ1) or (MGST1) or (GSTK1) | 9755286
RE3534C: RE3534 | Reduced glutathione + delta12-Prostaglandin J2 <=> S-(9-deoxy-delta9,12-PGD2)-glutathione | cytosol | 2.5.1.18 | - | 9755286
RE3536C: RE3536 | H+ + NADPH + S-(9-deoxy-delta9,12-PGD2)-glutathione <=> NADP+ + S-(11-OH-9-deoxy-delta9,12-PGD2)-glutathione | cytosol | 1.1.1.188 | - | 9755286
RE3550X: RE3550 | H+ + O2 + NADPH + leukotriene E4(1-) => H2O + NADP+ + 20-hydroxy-leukotriene E4(1-) | peroxisome | 1.14.13.34 | - | 12054595
RE3551X: RE3551 | NAD+ + 20-hydroxy-leukotriene E4(1-) <=> H+ + NADH + 20-oxo-leukotriene E4 | peroxisome | 1.1.1.1 | - | 12054595
RE3552X: RE3552 | NAD+ + H2O + 20-oxo-leukotriene E4 <=> 2 H+ + NADH + 20-COOH-leukotriene E4 | peroxisome | 1.2.1.3 | - | 12054595
RE3577X: RE3577 | CoA + ATP + 20-COOH-leukotriene E4 <=> AMP + Diphosphate + CoA-20-COOH-LTE4 | peroxisome | 6.2.1.3 | (SLC27A2) or (ACSL4) or (ACSL3) or (ACSL1) or (ACSL5) or (ACSL6) | 9784915
RE3576X: RE3576 | O2 + CoA-20-COOH-LTE4 => Hydrogen peroxide + 18E-20-oxo-20-CoA-LTE4 | peroxisome | 1.3.3.6 | (ACOX3) or (ACAA1) or (ACOX2) or (ACOX1) | 12054595
RE3578X: RE3578 | H2O + 18E-20-oxo-20-CoA-LTE4 <=> 18(R)-hydroxy-20-oxo-20-CoA-LTE4 | peroxisome | 4.2.1.17 | EHHADH | 12054595
RE3572X: RE3572 | H+ + NADH + CoA-20-COOH-18-oxo-LTE4 <=> NAD+ + 18(R)-hydroxy-20-oxo-20-CoA-LTE4 | peroxisome | 1.1.1.35 | (HSD17B4) or (EHHADH) | 12054595
RE3554C: RE3554 | Reduced glutathione + prostaglandin-a2 <=> S-(PGA2)-glutathione | cytosol | 2.5.1.18 | - | 9755286
RE3554R: RE3554 | Reduced glutathione + Prostaglandin A2 <=> S-(PGA2)-glutathione | endoplasmic reticulum | 2.5.1.18 | (MGST3) or (MGST2) or (MGST1) | 9755286
RE3557M: RE3557 | Reduced glutathione + prostaglandin A1(1-) <=> S-(PGA1)-glutathione | mitochondrion | 2.5.1.18 | (GSTZ1) or (MGST1) or (GSTK1) | 9755286
RE3557R: RE3557 | Reduced glutathione + prostaglandin A1(1-) <=> S-(PGA1)-glutathione | endoplasmic reticulum | 2.5.1.18 | (MGST3) or (MGST2) or (MGST1) | 9755286
RE3560C: RE3560 | H2O + 18-CoA-18-oxo-dinorleukotriene B4 <=> H+ + CoA + omega-carboxy-trinor-leukotriene B4 | cytosol | 3.1.2.2 | (ACOT6) or (ACOT1) or (BAAT) | 11673457
RE3562X: RE3562 | CoA + ATP + 20-carboxy-leukotriene-B4 <=> AMP + Diphosphate + 20-CoA-20-oxo-leukotriene B4 | peroxisome | 6.2.1.3 | (SLC27A2) or (ACSL4) or (ACSL3) or (ACSL1) or (ACSL5) or (ACSL6) | 9784915
RE3561X: RE3561 | O2 + 20-CoA-20-oxo-leukotriene B4 => Hydrogen peroxide + 18E-20-oxo-20-CoA-LTB4 | peroxisome | 1.3.3.6 | (ACOX3) or (ACAA1) or (ACOX2) or (ACOX1) | 12054595
RE3563X: RE3563 | H2O + 18E-20-oxo-20-CoA-LTB4 <=> 20-CoA-20-oxo-18R-hydroxyleucotriene B4 | peroxisome | 4.2.1.17 | EHHADH | 12054595
RE3564X: RE3564 | NAD+ + 20-CoA-20-oxo-18R-hydroxyleucotriene B4 <=> H+ + NADH + 18,20-dioxo-20-CoA-leukotriene B4 | peroxisome | 1.1.1.35 | (HSD17B4) or (EHHADH) | 12054595
RE3564C: RE3564 | NAD+ + 20-CoA-20-oxo-18R-hydroxyleucotriene B4 <=> H+ + NADH + 18,20-dioxo-20-CoA-leukotriene B4 | cytosol | 1.1.1.35 | HSD17B10 | 12054595
RE3566C: RE3566 | prostaglandin-a2 <=> prostaglandin-c2 | cytosol | - | - | 234423
RE3570C: RE3570 | 2 H+ + 15-hydroperoxyeicosa-8Z,11Z,13E-trienoate <=> H2O + 15-hydroxy-(8Z,11Z,13E)-eicosatrienoate | cytosol | - | - | 10617998, 1329675
RE3571C: RE3571 | 2 O2 + (8Z,11Z,14Z)-eicosatrienoic acid => prostaglandin G1 | cytosol | 1.14.99.1 | - | 9115911, 9732298
RE3571R: RE3571 | 2 O2 + (8Z,11Z,14Z)-eicosatrienoic acid => prostaglandin G1 | endoplasmic reticulum | 1.14.99.1 | (PTGS1) or (PTGS2) | 9115911, 9732298
RE3586X: RE3586 | H2O + 13E-tetranor-16-oxo-16-CoA-LTE4 <=> H+ + CoA + 13E-tetranor-16-carboxy-LTE4 | peroxisome | 3.1.2.2 | (ACOT8) or (ACOT4) or (BAAT) | 11673457
RE3587N: RE3587 | prostaglandin H1 <=> prostaglandin E1(1-) | nucleus | 5.3.99.3 | PTGES3 | 9115911, 9732298
RE3596M: RE3596 | H+ + NADPH + 12-oxo-20-carboxy-leukotriene B4 <=> NADP+ + 12-oxo-10,11-dihydro-20-COOH-LTB4 | mitochondrion | 1.1.1.184 | DHRS4 | 8244977, 9862787
RE3596X: RE3596 | H+ + NADPH + 12-oxo-20-carboxy-leukotriene B4 <=> NADP+ + 12-oxo-10,11-dihydro-20-COOH-LTB4 | peroxisome | 1.1.1.184 | DHRS4 | 8244977, 9862787
RE3597X: RE3597 | H+ + NADPH + 20-carboxy-leukotriene-B4 <=> NADP+ + 20-COOH-10,11-dihydro-LTB4 | peroxisome | 1.1.1.184 | DHRS4 | 8847485, 9862787